Amino acid metabolism: Valine, Leucine and Isoleucine biosynthesis in an organism or community that the file does not name
Subsystem of SRR9222405.asm1 (Gibbons-Lab/2021_microbiome_course_data), a genome-scale metabolic model of an organism or community that the file does not name. It holds 3 reactions and 3 genes.
The model file names no subsystems; reactions are grouped by the subsystem or pathway that their identifiers have in BiGG, VMH, KEGG or MetaCyc, so a group may be only a fragment of its pathway.

- 2-(alpha-Hydroxyethyl)thiamine diphosphate + Pyruvate -> (S)-2-Acetolactate + Thiamine diphosphate in the cytosol. Acetolactate synthase (step 2), encoded by k141_213_54 or k141_473_66.
- (S)-2-Aceto-2-hydroxybutanoate -> (R)-3-Hydroxy-3-methyl-2-oxopentanoate in the cytosol. Ketol-acid reductoisomerase, encoded by k141_213_51.
- (R)-3-Hydroxy-3-methyl-2-oxopentanoate + H+ + NADPH -> (R)-2,3-Dihydroxy-3-methylpentanoate + NADP+ in the cytosol. Ketol-acid reductoisomerase, (R)-2,3-Dihydroxy-3-methylpentanoate forming, encoded by k141_213_51.